L-isoleucine biosynthesis I (from threonine) in an organism or community that the file does not name
Subsystem of agita_genomic (mishakula-group/Dechloromonas_agitata_GSM), a genome-scale metabolic model of an organism or community that the file does not name. It holds 22 reactions and 9 genes.

- L-Serine-c0 -> Pyruvate-c0 + NH3-c0 in the cytosol. L-serine ammonia-lyase (EC 4.3.1.19, 4.2.1.16), encoded by NZ_KI912532_1_993246_991717.
- H+-c0 + 2 Pyruvate-c0 -> CO2-c0 + ALCTT in the cytosol. pyruvate:pyruvate acetaldehydetransferase (decarboxylating) (EC 2.2.1.6, 4.1.3.18), encoded by (NZ_KI912532_1_2337669_2335999 or NZ_KI912532_1_3446286_3444598) and NZ_KI912532_1_3444569_3444081.
- ALCTT + TPP-c0 <-> Pyruvate-c0 + 2-Hydroxyethyl-ThPP-c0 in the cytosol. 2-Acetolactate pyruvate-lyase (carboxylating) (EC 2.2.1.6, 4.1.3.18), encoded by (NZ_KI912532_1_2337669_2335999 or NZ_KI912532_1_3446286_3444598) and NZ_KI912532_1_3444569_3444081.
- 2-Hydroxyethyl-ThPP-c0 + 2-Oxobutyrate-c0 <-> TPP-c0 + 2-Aceto-2-hydroxybutanoate in the cytosol. (S)-2-Aceto-2-hydroxybutanoate pyruvate-lyase (carboxylating) (EC 2.2.1.6, 4.1.3.18), encoded by (NZ_KI912532_1_2337669_2335999 or NZ_KI912532_1_3446286_3444598) and NZ_KI912532_1_3444569_3444081.
- 2-Aceto-2-hydroxybutanoate <-> (R)-3-Hydroxy-3-methyl-2-oxopentanoate-c0 in the cytosol. (S)-2-Aceto-2-hydroxybutanoate:NADP+ oxidoreductase (isomerizing) (EC 1.1.1.86, 1.1.1.89), encoded by NZ_KI912532_1_3444052_3443039.
- NADP-c0 + 2,3-Dihydroxy-3-methylvalerate <-> H+-c0 + NADPH-c0 + (R)-3-Hydroxy-3-methyl-2-oxopentanoate-c0 in the cytosol. (R)-2,3-Dihydroxy-3-methylpentanoate:NADP+ oxidoreductase (isomerizing) (EC 1.1.1.86, 1.1.1.89), encoded by NZ_KI912532_1_3444052_3443039.
- H+-c0 + Pyruvate-c0 + TPP-c0 -> CO2-c0 + 2-Hydroxyethyl-ThPP-c0 in the cytosol. pyruvate:thiamin diphosphate acetaldehydetransferase (decarboxylating) (EC 1.2.4.1), encoded by NZ_KI912532_1_1383531_1382638 and (NZ_KI912532_1_2337669_2335999 or NZ_KI912532_1_3446286_3444598) and NZ_KI912532_1_3444569_3444081.
- TPP-c0 + (S)-2-Acetolactate-c0 <-> Pyruvate-c0 + 2-Hydroxyethyl-ThPP-c0 in the cytosol. (S)-2-Acetolactate pyruvate-lyase (carboxylating) (EC 2.2.1.6, 4.1.3.18), encoded by (NZ_KI912532_1_2337669_2335999 or NZ_KI912532_1_3446286_3444598) and NZ_KI912532_1_3444569_3444081.
- H+-c0 + Pyruvate-c0 + 2-Oxobutyrate-c0 -> CO2-c0 + 2-Aceto-2-hydroxybutanoate in the cytosol. pyruvate:2-oxobutanoate acetaldehydetransferase (decarboxylating) (EC 2.2.1.6, 4.1.3.18), encoded by (NZ_KI912532_1_2337669_2335999 or NZ_KI912532_1_3446286_3444598) and NZ_KI912532_1_3444569_3444081.
- H+-c0 + NADPH-c0 + 2-Aceto-2-hydroxybutanoate <-> NADP-c0 + 2,3-Dihydroxy-3-methylvalerate in the cytosol. ketol-acid reductoisomerase (2-Acetolactate) (EC 1.1.1.86, 1.1.1.89), encoded by NZ_KI912532_1_3444052_3443039.
- 2,3-Dihydroxy-3-methylvalerate -> H2O-c0 + 3MOP-c0 in the cytosol. (R)-2,3-Dihydroxy-3-methylpentanoate hydro-lyase (EC 4.2.1.9), encoded by NZ_KI912532_1_537018_535171.
- 2-Oxoglutarate-c0 + L-Isoleucine-c0 <-> L-Glutamate-c0 + 3MOP-c0 in the cytosol. L-Isoleucine:2-oxoglutarate aminotransferase (EC 2.6.1.42), encoded by NZ_KI912532_1_1054905_1054018 or NZ_KI912532_1_3609769_3610662.
- 2-Oxoglutarate-c0 + L-Leucine-c0 <-> L-Glutamate-c0 + 4MOP-c0 in the cytosol. L-Leucine:2-oxoglutarate aminotransferase (EC 2.6.1.42), encoded by NZ_KI912532_1_1054905_1054018 or NZ_KI912532_1_3609769_3610662.
- 2-Oxoglutarate-c0 + L-Valine-c0 <-> L-Glutamate-c0 + 3-Methyl-2-oxobutanoate-c0 in the cytosol. L-Valine:2-oxoglutarate aminotransferase (EC 2.6.1.42), encoded by NZ_KI912532_1_1054905_1054018 or NZ_KI912532_1_3609769_3610662.
- NADP-c0 + 2,3-Dihydroxy-isovalerate <-> H+-c0 + NADPH-c0 + 2-Oxo-3-hydroxyisovalerate-c0 in the cytosol. (R)-2,3-Dihydroxy-3-methylbutanoate:NADP+ oxidoreductase (isomerizing) (EC 1.1.1.86, 1.1.1.89), encoded by NZ_KI912532_1_3444052_3443039.
- (S)-2-Acetolactate-c0 <-> 2-Oxo-3-hydroxyisovalerate-c0 in the cytosol. (S)-2-Acetolactate methylmutase (EC 1.1.1.86, 1.1.1.89), encoded by NZ_KI912532_1_3444052_3443039.
- H+-c0 + ALCTT + NADPH-c0 -> NADP-c0 + 2,3-Dihydroxy-isovalerate in the cytosol. 2,3-Dihydroxy-3-methylbutanoate:NADP+ oxidoreductase (isomerizing) (EC 1.1.1.86, 1.1.1.89), encoded by NZ_KI912532_1_3444052_3443039.
- 2,3-Dihydroxy-isovalerate -> H2O-c0 + 3-Methyl-2-oxobutanoate-c0 in the cytosol. 2,3-Dihydroxy-3-methylbutanoate hydro-lyase (EC 4.2.1.9), encoded by NZ_KI912532_1_537018_535171.
- NADP-c0 + (R)-2,3-Dihydroxy-3-methylbutanoate-c0 <-> H+-c0 + NADPH-c0 + (S)-2-Acetolactate-c0 in the cytosol. (R)-2,3-Dihydroxy-3-methylbutanoate:NADP+ oxidoreductase (isomerizing) (EC 1.1.1.86, 1.1.1.89), encoded by NZ_KI912532_1_3444052_3443039.
- H+-c0 + 2 Pyruvate-c0 -> CO2-c0 + (S)-2-Acetolactate-c0 in the cytosol. pyruvate:pyruvate acetaldehydetransferase (decarboxylating) (EC 2.2.1.6, 4.1.3.18), encoded by (NZ_KI912532_1_2337669_2335999 or NZ_KI912532_1_3446286_3444598) and NZ_KI912532_1_3444569_3444081.
- L-Threonine-c0 -> NH3-c0 + 2-Oxobutyrate-c0 in the cytosol. L-threonine ammonia-lyase (2-oxobutanoate-forming) (EC 4.3.1.19, 4.2.1.16), encoded by NZ_KI912532_1_993246_991717.
- (R)-2,3-Dihydroxy-3-methylbutanoate-c0 -> H2O-c0 + 3-Methyl-2-oxobutanoate-c0 in the cytosol. (R)-2,3-Dihydroxy-3-methylbutanoate hydro-lyase (EC 4.2.1.9), encoded by NZ_KI912532_1_537018_535171.

Genes: NZ_KI912532_1_2337669_2335999, NZ_KI912532_1_3446286_3444598, NZ_KI912532_1_3444569_3444081, NZ_KI912532_1_1383531_1382638, NZ_KI912532_1_993246_991717, NZ_KI912532_1_1054905_1054018, NZ_KI912532_1_3609769_3610662, NZ_KI912532_1_537018_535171, NZ_KI912532_1_3444052_3443039